A KEGG organism pathway
Organism: Microbacterium sp. RG1 (Prokaryotes > Bacteria > Actinomycetota > Microbacterium)
Genes are placed on KEGG's reference pathway by orthology. The organism may not use every step.
Only part of this genome's gene assignments is listed here.

## Reaction sequence 1
1. L-Serine <=> O-Acetyl-L-serine. L-Serine + Acetyl-CoA <=> O-Acetyl-L-serine + CoA (R00586, EC 2.3.1.30). Catalysed by serine O-acetyltransferase: cysE (EHF32_01410).
2. O-Acetyl-L-serine + Hydrogen sulfide => L-Cysteine. O-Acetyl-L-serine + Hydrogen sulfide <=> L-Cysteine + Acetate (R00897, EC 2.5.1.47). Catalysed by cysteine synthase: cysK (EHF32_01415).

## Further reactions
- O-Succinyl-L-homoserine => L-Cystathionine. O-Succinyl-L-homoserine + L-Cysteine <=> L-Cystathionine + Succinate (R03260, EC 2.5.1.48). Catalysed by cystathionine gamma-synthase: EHF32_15025.
- L-Cystathionine => L-Homocysteine. L-Cystathionine + H2O <=> L-Homocysteine + Ammonia + Pyruvate (R01286, EC 4.4.1.13). Catalysed by cysteine-S-conjugate beta-lyase: EHF32_04690.
- O-Acetyl-L-homoserine => L-Homocysteine. O-Acetyl-L-homoserine + Thiosulfate + Thioredoxin + H+ <=> L-Homocysteine + Sulfite + Thioredoxin disulfide + Acetate (R02026). Catalysed by cystathionine gamma-synthase: EHF32_15025.
- O-Acetyl-L-homoserine => L-Cystathionine. O-Acetyl-L-homoserine + L-Cysteine <=> L-Cystathionine + Acetate (R03217, EC 2.5.1.48). Catalysed by cystathionine gamma-synthase: EHF32_15025.
- O-Succinyl-L-homoserine => 2-Oxobutanoate. O-Succinyl-L-homoserine + H2O <=> 2-Oxobutanoate + Succinate + Ammonia (R00999, EC 2.5.1.48). Catalysed by cystathionine gamma-synthase: EHF32_15025.
- O-Succinyl-L-homoserine => L-Homocysteine. O-Succinyl-L-homoserine + Hydrogen sulfide <=> L-Homocysteine + Succinate (R01288, EC 2.5.1.48). Catalysed by cystathionine gamma-synthase: EHF32_15025.
- L-Cysteine <=> Pyruvate. L-Cysteine + H2O <=> Hydrogen sulfide + Pyruvate + Ammonia (R00782, EC 4.4.1.13). Catalysed by cysteine-S-conjugate beta-lyase: EHF32_04690.
- 3-Sulfino-L-alanine => 3-Sulfinylpyruvate. 3-Sulfino-L-alanine + 2-Oxoglutarate <=> 3-Sulfinylpyruvate + L-Glutamate (R02619, EC 2.6.1.1). Catalysed by aspartate aminotransferase: EHF32_08985.
- Mercaptopyruvate => Pyruvate. Mercaptopyruvate + Thioredoxin <=> Hydrogen sulfide + Pyruvate + Thioredoxin disulfide (R03105, EC 2.8.1.2). Catalysed by thiosulfate/3-mercaptopyruvate sulfurtransferase: EHF32_14985.
- L-Cysteine <=> Mercaptopyruvate. L-Cysteine + 2-Oxoglutarate <=> Mercaptopyruvate + Glutamate (R00896, EC 2.6.1.1). Catalysed by aspartate aminotransferase: EHF32_08985.
- L-Cysteate <=> 3-Sulfopyruvate. L-Cysteate + 2-Oxoglutarate <=> 3-Sulfopyruvate + L-Glutamate (R02433, EC 2.6.1.1). Catalysed by aspartate aminotransferase: EHF32_08985.
- L-Cystine => Thiocysteine. L-Cystine + H2O <=> Pyruvate + Ammonia + Thiocysteine (R02408, EC 4.4.1.13). Catalysed by cysteine-S-conjugate beta-lyase: EHF32_04690.
- O-Phospho-L-serine => L-Cysteine. O-Phospho-L-serine + Hydrogen sulfide <=> L-Cysteine + Orthophosphate (R07274, EC 2.5.1.47). Catalysed by cysteine synthase: cysK.

This pathway is Cysteine and methionine metabolism - Microbacterium sp. RG1.
KEGG pathway mice00270
Class: Metabolism > Amino acid metabolism

## Modules complete in this genome
- Cysteine biosynthesis, serine => cysteine (M00021)
